One subsystem of Lactobacillus_SEED_model (itsamit/BovineGut), a genome-scale metabolic model of an organism or community that the file does not name: 4 reactions and 4 genes.
The model file names no subsystems; reactions are grouped by the subsystem or pathway that their identifiers have in BiGG, VMH, KEGG or MetaCyc, so a group may be only a fragment of its pathway.

1. Palmitoyl-CoA:retinol O-acyltransferase, EC 2.3.1.76
   Palmitoyl-CoA + Retinol <-> CoA + Retinol palmitate  (cytosol_0)
   Genes: fig|6666666.1104740.peg.2004

2. Acyl-CoA:retinol O-acyltransferase, EC 2.3.1.76
   Retinol + Acyl-CoA <-> CoA + H+ + Retinyl ester  (cytosol_0)
   Genes: fig|6666666.1104740.peg.2004

3. Retinol:NAD+ oxidoreductase, EC 1.1.1.1, 1.1.1.105
   NAD + Retinol <-> NADH + H+ + Retinal  (cytosol_0)
   Genes: fig|6666666.1104740.peg.1532 or fig|6666666.1104740.peg.721 or fig|6666666.1104740.peg.1872

4. Palmitoyl-CoA:retinol O-acyltransferase, EC 2.3.1.76
   Palmitoyl-CoA + 11-cis-Retinol <-> CoA + 11-cis-Retinyl palmitate  (cytosol_0)
   Genes: fig|6666666.1104740.peg.2004

Genes: fig|6666666.1104740.peg.2004, fig|6666666.1104740.peg.1532, fig|6666666.1104740.peg.721, fig|6666666.1104740.peg.1872

Subsystem: Retinol metabolism